One subsystem of Bradyrhizobium_SEED_model (jplfaria/play), a genome-scale metabolic model of an organism or community that the file does not name: 7 reactions.
The model file names no subsystems; reactions are grouped by the subsystem or pathway that their identifiers have in BiGG, VMH, KEGG or MetaCyc, so a group may be only a fragment of its pathway.

1. pyruvate_dehydrogenase, EC 6.4.1.1
   H2CO3 + ATP + Pyruvate => H+ + Oxaloacetate + Phosphate + ADP  (cytosol_0)

2. citrate_synthase, EC 2.3.3.1, 2.3.3.16, 2.3.3.3
   Oxaloacetate + H2O + Acetyl-CoA => Citrate + H+ + CoA  (cytosol_0)

3. malate_dehydrogenase, EC 1.1.1.299, 1.1.1.37
   L-Malate + NAD <=> H+ + Oxaloacetate + NADH  (cytosol_0)

4. isocitrate_dehydrogenase, EC 1.1.1.42
   NADP + Isocitrate <=> Oxalosuccinate + H+ + NADPH  (cytosol_0)

5. isocitrate dehydrogenase 2, EC 1.1.1.42, 4.1.1.-
   H+ + Oxalosuccinate => CO2 + 2-Oxoglutarate  (cytosol_0)

6. succinate CoA synthetase, EC 6.2.1.5
   Succinate + ATP + CoA <=> Succinyl-CoA + Phosphate + ADP  (cytosol_0)

7. fumarate_hydratase, EC 4.2.1.2
   Fumarate + H2O <=> L-Malate  (cytosol_0)

Subsystem: Citrate cycle (TCA cycle)